One subsystem of 31800 (SBRG/Pseudomonas_putida_GEMs), a genome-scale metabolic model of an organism or community that the file does not name: 3 reactions and 3 genes.
The model file names no subsystems; reactions are grouped by the subsystem or pathway that their identifiers have in BiGG, VMH, KEGG or MetaCyc, so a group may be only a fragment of its pathway.

- Reduced FMN + H2O + O2 => 5,6-Dimethylbenzimidazole + 1,2-Dioxopropanoic acid + D-Erythrose 4-phosphate + Urea in the cytosol. cobalamin biosynthesis, encoded by PP_1674.
- 2 ATP + 2 L-Glutamine + H2O + Hydrogenobyrinate => 2 ADP + 2 L-Glutamate + 2 H+ + Hydrogenobyrinate a,c diamide + Diphosphate in the cytosol. hydrogenobyrinic acid a c diamide synthase glutamine hydrolysing, encoded by PP_1673.
- ATP + Co2+ + H2O + Hydrogenobyrinate a,c diamide => ADP + Cob(II)yrinate a,c diamide + 2 H+ + Phosphate in the cytosol. cobaltochelatase (EC 6.6.1.2), encoded by PP_3507.

Genes: PP_1674, PP_3507, PP_1673

Subsystem: Cofactor and Prosthetic Group Biosynthesis, Porphyrin and Chlorophyll Metabolism